One subsystem of Vibrio cholerae O1 biovar eltor str. N16961 SEED model (ModelSEED/ProjectNotebooks), a genome-scale metabolic model of Vibrio cholerae O1 biovar El Tor str. N16961: 8 reactions and 7 genes.

1. GTP 7,8-8,9-dihydrolase (pyrophosphate-forming), EC 3.5.4.25
   3 H2O + GTP -> PPi + Formate + H+ + 2,5-Diamino-6-(5'-phosphoribosylamino)-4-pyrimidineone  (cytosol)
   Genes: peg.2241 or peg.4307

2. 2,5-Diamino-6-hydroxy-4-(5-phosphoribosylamino)-pyrimidine, EC 3.5.4.26
   H2O + H+ + 2,5-Diamino-6-(5'-phosphoribosylamino)-4-pyrimidineone -> NH3 + 5-Amino-6--5-phosphoribosylaminouracil  (cytosol)
   Genes: peg.2243

3. 5-amino-6-(5-phosphoribitylamino)uracil:NADP+ 1'-oxidoreductase, EC 1.1.1.193
   NADP + 5-Amino-6--5-phosphoribitylaminouracil <-> NADPH + H+ + 5-Amino-6--5-phosphoribosylaminouracil  (cytosol)
   Genes: peg.2243

4. 3,4-Dihydroxy-2-butanone 4-phosphate synthase, EC 4.1.99.12
   D-Ribulose5-phosphate -> Formate + H+ + 3-4-dihydroxy-2-butanone4-phosphate  (cytosol)
   Genes: peg.2241 or peg.3783 or peg.4307

5. 6,7-Dimethyl-8-(1-D-ribityl)lumazine:6,7-dimethyl-8-(1-D-ribityl), EC 2.5.1.9
   4--1-D-Ribitylamino-5-aminouracil + 3-4-dihydroxy-2-butanone4-phosphate <-> 2 H2O + Phosphate + H+ + 6-7-Dimethyl-8--1-D-ribityllumazine  (cytosol)
   Genes: peg.4163

6. 6,7-Dimethyl-8-(1-D-ribityl)lumazine:6,7-dimethyl-8-(1-D-ribityl), EC 2.5.1.9
   2 6-7-Dimethyl-8--1-D-ribityllumazine -> Riboflavin + 4--1-D-Ribitylamino-5-aminouracil  (cytosol)
   Genes: peg.2242

7. ATP:riboflavin 5'-phosphotransferase, EC 2.7.1.26
   ATP + Riboflavin <-> ADP + FMN  (cytosol)
   Genes: peg.671

8. ATP:FMN adenylyltransferase, EC 2.7.7.2
   ATP + FMN -> PPi + FAD  (cytosol)
   Genes: peg.671

Genes: peg.2242, peg.2241, peg.4307, peg.4163, peg.3783, peg.2243, peg.671

Subsystem: Riboflavin, FMN and FAD metabolism